Other glycan degradation - Burkholderia thailandensis E264
KEGG pathway bte00511
Organism: Burkholderia thailandensis E264 (Prokaryotes > Bacteria > Betaproteobacteria > Burkholderia)
Genes are placed on KEGG's reference pathway by orthology. The organism may not use every step.
Class: Metabolism > Glycan biosynthesis and metabolism

[Genes]
* BTH_I0451: beta-N-acetylhexosaminidase, putative [K12373; EC 3.2.1.52]
* BTH_I0528: beta-mannosidase-related protein [K01192; EC 3.2.1.25]
